One subsystem of Path2Models BMID000000142519, a genome-scale metabolic model of Prevotella intermedia (strain 17): 6 reactions and 5 genes.
The model assigns no subsystems; reactions are grouped by the KEGG pathway of their KEGG reaction, so a group may be only a fragment of its pathway. Arrows are two-way because the pipeline did not curate directions.

1. Fe(II):oxygen oxidoreductase, EC 1.16.3.1
   4 H(+) + 4 Fe(2+) + dioxygen <=> 4 Fe(3+) + 2 H2O  (intracellular)
   Genes: PIN17_0118

2. Hydroxymethylbilane hydro-lyase(cyclizing), EC 4.2.1.75
   H2O + uroporphyrinogen III(8-) <=> preuroporphyrinogen(8-)  (intracellular)
   Genes: PIN17_A0650

3. L-glutamate:tRNA(Glu) ligase (AMP-forming), EC 6.1.1.17, 6.1.1.24
   ATP + L-glutamate + tRNA(Glu) <=> diphosphate(3-) + AMP + L-glutamyl-tRNA(Glu)  (intracellular)
   Genes: PIN17_A0932

4. hydrogenobyrinic-acid-a,c-diamide:cobalt cobalt-ligase (ADP-forming), EC 6.6.1.2
   H2O + ATP + Co(2+) + hydrogenobyrinate a,c-diamide <=> 3 H(+) + ADP + phosphate + cob(II)yrinic acid a,c diamide(4-)  (intracellular)
   Genes: PIN17_0010

5. coproporphyrinogen-III:S-adenosyl-L-methionine oxidoreductase(decarboxylating), EC 1.3.99.22
   2 CO(2) + 2 5'-deoxyadenosine + protoporphyrinogen(2-) + 2 L-methionine zwitterion <=> 2 S-adenosyl-L-methionine + coproporphyrinogen III(4-)  (intracellular)
   Genes: PIN17_A1168

6. Coproporphyrinogen:oxygen oxidoreductase(decarboxylating), EC 1.3.3.3
   2 H(+) + dioxygen + coproporphyrinogen III(4-) <=> 2 CO(2) + 2 H2O + protoporphyrinogen(2-)  (intracellular)
   Genes: PIN17_A1168

Genes: PIN17_A1168, PIN17_0118, PIN17_A0650, PIN17_A0932, PIN17_0010

Subsystem: Porphyrin and chlorophyll metabolism